One subsystem of Path2Models BMID000000140334, a genome-scale metabolic model of Gluconacetobacter xylinus (strain NBRC 3288 / BCRC 11682 / LMG 1693): 16 reactions and 19 genes.
The model assigns no subsystems; reactions are grouped by the KEGG pathway of their KEGG reaction, so a group may be only a fragment of its pathway. Arrows are two-way because the pipeline did not curate directions.

1. Succinate-semialdehyde:NADP+ oxidoreductase, EC 1.2.1.16, 1.2.1.79
   2 H(+) + succinate(2-) + NADPH <-> 4-oxobutanoate + H2O + NADP(+)  (intracellular)
   Genes: GLX_01630 or GLX_02710 or GLX_07850 or GLX_11540 or GLX_16210

2. Succinate-semialdehyde:NAD+ oxidoreductase, EC 1.2.1.16, 1.2.1.24
   2 H(+) + NADH(2-) + succinate(2-) <-> 4-oxobutanoate + H2O + NAD(+)  (intracellular)
   Genes: GLX_01630 or GLX_02710 or GLX_07850 or GLX_11540 or GLX_16210

3. 3,4-dihydroxyphenylethyleneglycol:NAD+ oxidoreductase, EC 1.1.1.1
   3,4-dihydroxyphenylethyleneglycol + NAD(+) <-> H(+) + NADH(2-) + 3,4-dihydroxymandelaldehyde  (intracellular)
   Genes: GLX_06680 or GLX_07290 or GLX_21790 or MetaCyc_GHBT_1153_MONOMER or MetaCyc_GHBT_1658_MONOMER or MetaCyc_GHBT_1679_MONOMER or MetaCyc_GHBT_2728_MONOMER or MetaCyc_GHBT_2729_MONOMER

4. 4-[(1R)-2-Amino-1-hydroxyethyl]-1,2-benzenediol:oxygen oxidoreductase(deaminating)(flavin-containing), EC 1.4.3.4
   H(+) + H2O + dioxygen + noradrenaline <-> H(+) + NH4(+) + 3,4-dihydroxymandelaldehyde + hydrogen peroxide  (intracellular)
   Genes: GLX_01410

5. 4-[(1R)-1-Hydroxy-2-(methylamino)ethyl]-1,2-benzenediol:oxygen oxidoreductase(deaminating)(flavin-containing), EC 1.4.3.4
   H2O + R-adrenaline + dioxygen <-> 3,4-dihydroxymandelaldehyde + hydrogen peroxide + methylammonium  (intracellular)
   Genes: GLX_01410

6. L-Metanephrine:oxygen oxidoreductase (deaminating) (flavin-containing), EC 1.4.3.4
   H(+) + H2O + dioxygen + Metanephrine <-> H(+) + 3-methoxy-4-hydroxyphenylglycolaldehyde + hydrogen peroxide + methylammonium  (intracellular)
   Genes: GLX_01410

7. L-Normetanephrine:oxygen oxidoreductase (deaminating) (copper-containing), EC 1.4.3.4
   H2O + dioxygen + L-Normetanephrine <-> NH4(+) + 3-methoxy-4-hydroxyphenylglycolaldehyde + hydrogen peroxide  (intracellular)
   Genes: GLX_01410

8. 4-(2-Aminoethyl)-1,2-benzenediol:oxygen oxidoreductase(deaminating)(flavin-containing), EC 1.4.3.21, 1.4.3.4, 1.4.3.6, 1.4.9.2
   H2O + dopamine + dioxygen <-> 3,4-dihydroxyphenylacetaldehyde + NH4(+) + hydrogen peroxide  (intracellular)
   Genes: GLX_01410

9. 3-Methoxytyramine:oxygen oxidoreductase (deaminating) (copper-containing), EC 1.4.3.4
   H2O + 3-methoxytyramine + dioxygen <-> NH4(+) + hydrogen peroxide + (4-hydroxy-3-methoxyphenyl)acetaldehyde  (intracellular)
   Genes: GLX_01410

10. Tyramine:oxygen oxidoreductase(deaminating)(flavin-containing), EC 1.4.3.21, 1.4.3.22, 1.4.3.4, 1.4.3.6, 1.4.9.2
   H2O + dioxygen + tyramine <-> NH4(+) + hydrogen peroxide + (4-hydroxyphenyl)acetaldehyde  (intracellular)
   Genes: GLX_01410

11. 4-Hydroxyphenylethanol:NAD+ oxidoreductase, EC 1.1.1.1, 1.1.1.90
   H(+) + NADH(2-) + (4-hydroxyphenyl)acetaldehyde <-> 2-(4-hydroxyphenyl)ethanol + NAD(+)  (intracellular)
   Genes: MetaCyc_GHBT_1153_MONOMER or MetaCyc_GHBT_1658_MONOMER or MetaCyc_GHBT_1679_MONOMER or MetaCyc_GHBT_2728_MONOMER or MetaCyc_GHBT_2729_MONOMER

12. L-Tyrosine:oxygen oxidoreductase (deaminating), EC 1.4.3.2
   H(+) + H2O + dioxygen + L-tyrosine zwitterion <-> H(+) + NH4(+) + 3-(4-hydroxyphenyl)pyruvate + hydrogen peroxide  (intracellular)
   Genes: GLX_09460 or GLX_09470 or GLX_20670

13. L-tyrosine:2-oxoglutarate aminotransferase, EC 2.6.1.1, 2.6.1.5, 2.6.1.57, 2.6.1.9
   2-oxoglutarate + L-tyrosine zwitterion <-> 3-(4-hydroxyphenyl)pyruvate + L-glutamate  (intracellular)
   Genes: GLX_09460 or GLX_09470 or GLX_20670

14. L-tyrosine:pyruvate aminotransferase, EC 2.6.1.58
   pyruvate + L-tyrosine zwitterion <-> 3-(4-hydroxyphenyl)pyruvate + L-alanine zwitterion  (intracellular)
   Genes: GLX_09460 or GLX_09470 or GLX_20670

15. 3-fumarylpyruvate fumarylhydrolase, EC 3.7.1.-, 3.7.1.20, 3.7.1.5
   H2O + 3-fumarylpyruvate <-> H(+) + pyruvate + fumarate(2-)  (intracellular)
   Genes: GLX_16820

16. 3,4-Dihydroxy-L-phenylalanine carboxy-lyase, EC 4.1.1.25, 4.1.1.28
   H(+) + L-dopa zwitterion <-> CO(2) + dopamine  (intracellular)
   Genes: MetaCyc_GHBT_564_MONOMER

Subsystem: Tyrosine metabolism